Biosynthesis of nucleotide sugars - Streptomyces sp. RPA4-5
KEGG pathway srpa01250
Organism: Streptomyces sp. RPA4-5 (Prokaryotes > Bacteria > Actinomycetota > Streptomyces)
Genes are placed on KEGG's reference pathway by orthology. The organism may not use every step.
Only part of this genome's gene assignments is listed here.
Class: Pathway map

UDP-MurNAc biosynthesis, Fru-6P => UDP-MurNAc (module M00995, complete in this genome)
Step 1: D-Fructose 6-phosphate => D-Glucosamine 6-phosphate. L-Glutamine + D-Fructose 6-phosphate <=> L-Glutamate + D-Glucosamine 6-phosphate (R00768, EC 2.6.1.16). Catalysed by glutamine---fructose-6-phosphate transaminase (isomerizing): glmS (HEP86_15355), glmS (HEP86_18045).
Step 2: D-Glucosamine 6-phosphate => alpha-D-Glucosamine 1-phosphate. alpha-D-Glucosamine 1-phosphate <=> D-Glucosamine 6-phosphate (R02060, EC 5.4.2.10). Catalysed by phosphoglucosamine mutase: HEP86_18070.
Step 3: alpha-D-Glucosamine 1-phosphate => N-Acetyl-alpha-D-glucosamine 1-phosphate. Acetyl-CoA + alpha-D-Glucosamine 1-phosphate <=> CoA + N-Acetyl-alpha-D-glucosamine 1-phosphate (R05332, EC 2.3.1.157). Catalysed by bifunctional UDP-N-acetylglucosamine pyrophosphorylase / glucosamine-1-phosphate N-acetyltransferase: glmU (HEP86_16910).
Step 4: N-Acetyl-alpha-D-glucosamine 1-phosphate => UDP-N-acetyl-alpha-D-glucosamine. UTP + N-Acetyl-alpha-D-glucosamine 1-phosphate <=> Diphosphate + UDP-N-acetyl-alpha-D-glucosamine (R00416, EC 2.7.7.23). Catalysed by bifunctional UDP-N-acetylglucosamine pyrophosphorylase / glucosamine-1-phosphate N-acetyltransferase: glmU.
Step 5: UDP-N-acetyl-alpha-D-glucosamine => UDP-N-acetyl-3-(1-carboxyvinyl)-D-glucosamine. Phosphoenolpyruvate + UDP-N-acetyl-alpha-D-glucosamine <=> UDP-N-acetyl-3-(1-carboxyvinyl)-D-glucosamine + Orthophosphate (R00660, EC 2.5.1.7). Catalysed by UDP-N-acetylglucosamine 1-carboxyvinyltransferase: HEP86_03420, murA (HEP86_16035), HEP86_30725.
Step 6: UDP-N-acetyl-3-(1-carboxyvinyl)-D-glucosamine => UDP-N-acetylmuramate. UDP-N-acetylmuramate + NAD+ <=> UDP-N-acetyl-3-(1-carboxyvinyl)-D-glucosamine + NADH + H+ (R03191, EC 1.3.1.98). Catalysed by UDP-N-acetylmuramate dehydrogenase: HEP86_18340, HEP86_35470. Alternatively: UDP-N-acetylmuramate + NADP+ <=> UDP-N-acetyl-3-(1-carboxyvinyl)-D-glucosamine + NADPH + H+ (R03192, EC 1.3.1.98). Catalysed by UDP-N-acetylmuramate dehydrogenase: HEP86_18340, HEP86_35470.

GDP-Man biosynthesis, Fru-6P => GDP-Man (module M01000, complete in this genome)
Step 1: D-Fructose 6-phosphate <=> D-Mannose 6-phosphate. D-Mannose 6-phosphate <=> D-Fructose 6-phosphate (R00772, EC 5.3.1.8). Catalysed by mannose-6-phosphate isomerase: manA (HEP86_16390).
Step 2: D-Mannose 6-phosphate <=> D-Mannose 1-phosphate (R01818, EC 5.4.2.8). Catalysed by phosphomannomutase: HEP86_16405, HEP86_25590; mannose-1-phosphate guanylyltransferase / phosphomannomutase: HEP86_06395.
Step 3: D-Mannose 1-phosphate => GDP-mannose. GTP + D-Mannose 1-phosphate <=> Diphosphate + GDP-mannose (R00885, EC 2.7.7.13). Catalysed by mannose-1-phosphate guanylyltransferase: HEP86_16455; mannose-1-phosphate guanylyltransferase / phosphomannomutase: HEP86_06395.

UDP-Gal biosynthesis, Gal => UDP-Gal (module M00554, complete in this genome)
Step 1: alpha-D-Galactose => alpha-D-Galactose 1-phosphate. ATP + alpha-D-Galactose <=> ADP + alpha-D-Galactose 1-phosphate (R01092, EC 2.7.1.6). Catalysed by galactokinase: galK (HEP86_16975).
Step 2: alpha-D-Galactose 1-phosphate => UDP-alpha-D-galactose. UDP-glucose + alpha-D-Galactose 1-phosphate <=> D-Glucose 1-phosphate + UDP-alpha-D-galactose (R00955, EC 2.7.7.12). Catalysed by UDPglucose--hexose-1-phosphate uridylyltransferase: galT (HEP86_16985).

GDP-L-Fuc biosynthesis, GDP-Man => GDP-L-Fuc (module M01016, complete in this genome)
Step 1: GDP-mannose => GDP-4-dehydro-6-deoxy-D-mannose. GDP-mannose <=> GDP-4-dehydro-6-deoxy-D-mannose + H2O (R00888, EC 4.2.1.47). Catalysed by GDPmannose 4,6-dehydratase: gmd (HEP86_38290).
Step 2: GDP-4-dehydro-6-deoxy-D-mannose => GDP-L-fucose. GDP-L-fucose + NADP+ <=> GDP-4-dehydro-6-deoxy-D-mannose + NADPH + H+ (R05692, EC 1.1.1.271). Catalysed by GDP-L-fucose synthase: HEP86_38295.

UDP-Galf biosynthesis, UDP-Glc => UDP-Galf (module M01004, complete in this genome)
Step 1: UDP-glucose <=> UDP-alpha-D-galactose (R00291, EC 5.1.3.2). Catalysed by UDP-glucose 4-epimerase: galE (HEP86_16205), galE (HEP86_16980), HEP86_18975.
Step 2: UDP-alpha-D-galactose <=> UDP-alpha-D-galactofuranose (R00505, EC 5.4.99.9). Catalysed by UDP-galactopyranose mutase: HEP86_22635.

UDP-Glc biosynthesis, Glc => UDP-Glc (module M00549, partly present)
Step 1: alpha-D-Glucose => alpha-D-Glucose 6-phosphate. ATP + alpha-D-Glucose <=> ADP + alpha-D-Glucose 6-phosphate (R01786, EC 2.7.1.2). Catalysed by glucokinase: HEP86_07475, HEP86_11835, HEP86_24215, HEP86_32120. Alternatively: Polyphosphate + alpha-D-Glucose <=> Polyphosphate + alpha-D-Glucose 6-phosphate (R02189, EC 2.7.1.63). Catalysed by polyphosphate glucokinase: HEP86_26270.
Step 2: alpha-D-Glucose 6-phosphate => D-Glucose 1-phosphate. Reaction R00959.
Step 3: D-Glucose 1-phosphate => UDP-glucose. UTP + D-Glucose 1-phosphate <=> Diphosphate + UDP-glucose (R00289, EC 2.7.7.9). Catalysed by UTP--glucose-1-phosphate uridylyltransferase: galU (HEP86_17280).

Further reactions
* N-Acetyl-D-mannosamine 6-phosphate => N-Acetylneuraminate 9-phosphate. N-Acetylneuraminate 9-phosphate + Orthophosphate <=> N-Acetyl-D-mannosamine 6-phosphate + Phosphoenolpyruvate + H2O (R04435, EC 2.5.1.56). Catalysed by N-acetylneuraminate synthase: HEP86_25415.
* UDP-N-acetyl-alpha-D-glucosamine => UDP-N-acetyl-2-amino-2-deoxy-D-glucuronate. UDP-N-acetyl-alpha-D-glucosamine + 2 NAD+ + H2O <=> UDP-N-acetyl-2-amino-2-deoxy-D-glucuronate + 2 NADH + 2 H+ (R00421, EC 1.1.1.136). Catalysed by UDP-N-acetyl-D-glucosamine dehydrogenase: HEP86_17915.
* 3-Deoxy-D-manno-octulosonate => CMP-3-deoxy-D-manno-octulosonate. CTP + 3-Deoxy-D-manno-octulosonate <=> Diphosphate + CMP-3-deoxy-D-manno-octulosonate (R03351, EC 2.7.7.38). Catalysed by 3-deoxy-manno-octulosonate cytidylyltransferase (CMP-KDO synthetase): HEP86_07950.
* dTDP-4-dehydro-beta-L-rhamnose => dTDP-L-rhamnose. dTDP-L-rhamnose + NADP+ <=> dTDP-4-dehydro-beta-L-rhamnose + NADPH + H+ (R02777, EC 1.1.1.133). Catalysed by dTDP-4-dehydrorhamnose reductase: HEP86_38845.
* N-Acetyl-D-mannosamine => N-Acetylneuraminate. N-Acetylneuraminate + Orthophosphate <=> N-Acetyl-D-mannosamine + Phosphoenolpyruvate + H2O (R01804, EC 2.5.1.56). Catalysed by N-acetylneuraminate synthase: HEP86_25415.
* UDP-glucose => UDP-glucuronate. UDP-glucose + H2O + 2 NAD+ <=> UDP-glucuronate + 2 NADH + 2 H+ (R00286, EC 1.1.1.22). Catalysed by UDPglucose 6-dehydrogenase: HEP86_16520.
* dTDP-6-deoxy-beta-L-talose <=> dTDP-L-rhamnose (R10279, EC 5.1.3.25). Catalysed by dTDP-L-rhamnose 4-epimerase: HEP86_31460, HEP86_35080.
* alpha-D-Glucose 6-phosphate <=> D-Fructose 6-phosphate (R13199, EC 5.3.1.9). Catalysed by glucose-6-phosphate isomerase: pgi (HEP86_10885).
* D-Fructose => D-Fructose 6-phosphate. ATP + D-Fructose <=> ADP + D-Fructose 6-phosphate (R00760, EC 2.7.1.4). Catalysed by fructokinase: HEP86_10965.

Modules complete in this genome
* UDP-Gal biosynthesis, Gal => UDP-Gal (M00554)
* UDP-GlcNAc biosynthesis, prokaryotes, Fru-6P => UDP-GlcNAc (M00909)
* UDP-MurNAc biosynthesis, Fru-6P => UDP-MurNAc (M00995)
* GDP-L-Fuc biosynthesis, GDP-Man => GDP-L-Fuc (M01016)
* UDP-Galf biosynthesis, UDP-Glc => UDP-Galf (M01004)
* GDP-Man biosynthesis, Fru-6P => GDP-Man (M01000)
